Path2Models BMID000000140649: Aflatoxin biosynthesis
Organism: Desulfohalobium retbaense (strain DSM 5692)
1 reaction and 1 gene.
The model assigns no subsystems; reactions are grouped by the KEGG pathway of their KEGG reaction, so a group may be only a fragment of its pathway. Arrows are two-way because the pipeline did not curate directions.

- H(+) + malonyl-CoA(5-) + ADP + phosphate <=> acetyl-CoA(4-) + ATP + bicarbonate in the intracellular. Acetyl-CoA:carbon-dioxide ligase (ADP-forming) (EC 6.4.1.2), encoded by Dret_1121.